AGORA2 Bacillus cereus AND1407: Inositol phosphate metabolism
Organism: Bacillus cereus AND1407
5 reactions and 4 genes.

1. ATP:1D-Myo-Inositol-1, 3, 4, 6-Tetrakisphosphate 5-Phosphotransferase, EC 2.7.1.140
   ATP + myo-inositol 1,3,4,6-tetrakisphosphate(8-) -> ADP + proton + myo-inositol 1,3,4,5,6-pentakisphosphate(10-)  (cytosol)
   Genes: WP_000603957.1 or IC5_RS05360
   Rhea 12720; KEGG R03478

2. Myo-Inositol 1-Phosphatase, EC 3.1.3.25
   Water + 1D-myo-inositol 1-phosphate(2-) -> myo-inositol + hydrogenphosphate  (cytosol)
   Genes: IC5_RS16545
   Rhea 27673; KEGG R01185; MetaNetX MNXR101570

3. Myo-Inositol 3-Phosphatase, EC 3.1.3.25
   Water + 1D-myo-inositol 3-phosphate(2-) -> myo-inositol + hydrogenphosphate  (cytosol)
   Genes: IC5_RS16545
   Rhea 30742; KEGG R01187; MetaNetX MNXR101574

4. Myo-Inositol 4-Phosphatase, EC 3.1.3.25
   Water + 1D-myo-inositol 4-phosphate(2-) -> myo-inositol + hydrogenphosphate  (cytosol)
   Genes: IC5_RS16545
   Rhea 30738; KEGG R01186; MetaNetX MNXR101579

5. ATP:1-phosphatidyl-1D-myo-inositol-4-phosphate 5-phosphotransferase
   ATP + 1-phosphatidyl-1D-myo-inositol 4-phosphate(3-) <-> ADP + proton + phosphatidylinositol 4,5-bisphosphate  (cytosol)
   Genes: WP_000836626.1